A KEGG organism pathway
Organism: Halopseudomonas maritima (Prokaryotes > Bacteria > other Gammaproteobacteria > Halopseudomonas) (part 1 of 7)
Derived from the reference map by orthology, which does not show that the pathway is active here.

[Reaction sequence 1]
1. Acetyl-[acyl-carrier protein] + Malonyl-[acyl-carrier protein] <=> Acetoacetyl-[acp]. Acetyl-[acyl-carrier protein] + Malonyl-[acyl-carrier protein] <=> Acetoacetyl-[acp] + CO2 + Acyl-carrier protein (R04355, EC 2.3.1.179, 2.3.1.41). Catalysed by 3-oxoacyl-[acyl-carrier-protein] synthase I: fabB (HV822_16535); 3-oxoacyl-[acyl-carrier-protein] synthase II: fabF (HV822_00075), fabF (HV822_16205).
2. Acetoacetyl-[acp] <=> (3R)-3-Hydroxybutanoyl-[acyl-carrier protein]. (3R)-3-Hydroxybutanoyl-[acyl-carrier protein] + NADP+ <=> Acetoacetyl-[acp] + NADPH + H+ (R04533, EC 1.1.1.100). Catalysed by 3-oxoacyl-[acyl-carrier protein] reductase: HV822_04130, fabG (HV822_16195), HV822_16845, HV822_17105, HV822_17680, HV822_17805.
3. (3R)-3-Hydroxybutanoyl-[acyl-carrier protein] <=> But-2-enoyl-[acyl-carrier protein]. (3R)-3-Hydroxybutanoyl-[acyl-carrier protein] <=> But-2-enoyl-[acyl-carrier protein] + H2O (R04428, EC 4.2.1.59). Catalysed by 3-hydroxyacyl-[acyl-carrier protein] dehydratase / trans-2-decenoyl-[acyl-carrier protein] isomerase: fabA (HV822_16540); 3-hydroxyacyl-[acyl-carrier-protein] dehydratase: fabZ (HV822_13565).
4. But-2-enoyl-[acyl-carrier protein] <=> Butyryl-[acp]. Butyryl-[acp] + NAD+ <=> But-2-enoyl-[acyl-carrier protein] + NADH + H+ (R04429, EC 1.3.1.9). Catalysed by enoyl-[acyl-carrier protein] reductase I: HV822_15790. Alternatively: Butyryl-[acp] + NADP+ <=> But-2-enoyl-[acyl-carrier protein] + NADPH + H+ (R04430, EC 1.3.1.10). Catalysed by enoyl-[acyl-carrier protein] reductase I: HV822_15790.
5. Butyryl-[acp] + Malonyl-[acyl-carrier protein] <=> 3-Oxohexanoyl-[acp]. Butyryl-[acp] + Malonyl-[acyl-carrier protein] <=> 3-Oxohexanoyl-[acp] + CO2 + Acyl-carrier protein (R04952, EC 2.3.1.179, 2.3.1.41). Catalysed by 3-oxoacyl-[acyl-carrier-protein] synthase I: fabB; 3-oxoacyl-[acyl-carrier-protein] synthase II: fabF.
6. 3-Oxohexanoyl-[acp] <=> (3R)-3-Hydroxyhexanoyl-[acyl-carrier protein]. (3R)-3-Hydroxyhexanoyl-[acyl-carrier protein] + NADP+ <=> 3-Oxohexanoyl-[acp] + NADPH + H+ (R04953, EC 1.1.1.100). Catalysed by 3-oxoacyl-[acyl-carrier protein] reductase: HV822_04130, fabG, HV822_16845, HV822_17105, HV822_17680, HV822_17805.
7. (3R)-3-Hydroxyhexanoyl-[acyl-carrier protein] <=> trans-Hex-2-enoyl-[acp]. (3R)-3-Hydroxyhexanoyl-[acyl-carrier protein] <=> trans-Hex-2-enoyl-[acp] + H2O (R04954, EC 4.2.1.59). Catalysed by 3-hydroxyacyl-[acyl-carrier protein] dehydratase / trans-2-decenoyl-[acyl-carrier protein] isomerase: fabA; 3-hydroxyacyl-[acyl-carrier-protein] dehydratase: fabZ.
8. trans-Hex-2-enoyl-[acp] <=> Hexanoyl-[acp]. Hexanoyl-[acp] + NAD+ <=> trans-Hex-2-enoyl-[acp] + NADH + H+ (R04955, EC 1.3.1.9). Catalysed by enoyl-[acyl-carrier protein] reductase I: HV822_15790. Alternatively: Hexanoyl-[acp] + NADP+ <=> trans-Hex-2-enoyl-[acp] + NADPH + H+ (R04956, EC 1.3.1.10). Catalysed by enoyl-[acyl-carrier protein] reductase I: HV822_15790.
9. Hexanoyl-[acp] + Malonyl-[acyl-carrier protein] <=> 3-Oxooctanoyl-[acp]. Hexanoyl-[acp] + Malonyl-[acyl-carrier protein] <=> 3-Oxooctanoyl-[acp] + CO2 + Acyl-carrier protein (R04957, EC 2.3.1.179, 2.3.1.41). Catalysed by 3-oxoacyl-[acyl-carrier-protein] synthase I: fabB; 3-oxoacyl-[acyl-carrier-protein] synthase II: fabF.
10. 3-Oxooctanoyl-[acp] <=> (3R)-3-Hydroxyoctanoyl-[acyl-carrier protein]. (3R)-3-Hydroxyoctanoyl-[acyl-carrier protein] + NADP+ <=> 3-Oxooctanoyl-[acp] + NADPH + H+ (R04536, EC 1.1.1.100). Catalysed by 3-oxoacyl-[acyl-carrier protein] reductase: HV822_04130, fabG, HV822_16845, HV822_17105, HV822_17680, HV822_17805.
11. (3R)-3-Hydroxyoctanoyl-[acyl-carrier protein] <=> trans-Oct-2-enoyl-[acp]. (3R)-3-Hydroxyoctanoyl-[acyl-carrier protein] <=> trans-Oct-2-enoyl-[acp] + H2O (R04537, EC 4.2.1.59). Catalysed by 3-hydroxyacyl-[acyl-carrier protein] dehydratase / trans-2-decenoyl-[acyl-carrier protein] isomerase: fabA; 3-hydroxyacyl-[acyl-carrier-protein] dehydratase: fabZ.
12. trans-Oct-2-enoyl-[acp] <=> Octanoyl-[acp]. Octanoyl-[acp] + NAD+ <=> trans-Oct-2-enoyl-[acp] + NADH + H+ (R04958, EC 1.3.1.9). Catalysed by enoyl-[acyl-carrier protein] reductase I: HV822_15790. Alternatively: Octanoyl-[acp] + NADP+ <=> trans-Oct-2-enoyl-[acp] + NADPH + H+ (R04959, EC 1.3.1.10). Catalysed by enoyl-[acyl-carrier protein] reductase I: HV822_15790.
13. Octanoyl-[acp] + Malonyl-[acyl-carrier protein] <=> 3-Oxodecanoyl-[acp]. Octanoyl-[acp] + Malonyl-[acyl-carrier protein] <=> 3-Oxodecanoyl-[acp] + CO2 + Acyl-carrier protein (R04960, EC 2.3.1.179, 2.3.1.41). Catalysed by 3-oxoacyl-[acyl-carrier-protein] synthase I: fabB; 3-oxoacyl-[acyl-carrier-protein] synthase II: fabF.
14. 3-Oxodecanoyl-[acp] <=> (3R)-3-Hydroxydecanoyl-[acyl-carrier protein]. (3R)-3-Hydroxydecanoyl-[acyl-carrier protein] + NADP+ <=> 3-Oxodecanoyl-[acp] + NADPH (R04534, EC 1.1.1.100). Catalysed by 3-oxoacyl-[acyl-carrier protein] reductase: HV822_04130, fabG, HV822_16845, HV822_17105, HV822_17680, HV822_17805.
15. (3R)-3-Hydroxydecanoyl-[acyl-carrier protein] <=> trans-Dec-2-enoyl-[acp]. (3R)-3-Hydroxydecanoyl-[acyl-carrier protein] <=> trans-Dec-2-enoyl-[acp] + H2O (R04535, EC 4.2.1.59). Catalysed by 3-hydroxyacyl-[acyl-carrier protein] dehydratase / trans-2-decenoyl-[acyl-carrier protein] isomerase: fabA; 3-hydroxyacyl-[acyl-carrier-protein] dehydratase: fabZ.
16. trans-Dec-2-enoyl-[acp] <=> Decanoyl-[acp]. Decanoyl-[acp] + NAD+ <=> trans-Dec-2-enoyl-[acp] + NADH + H+ (R04961, EC 1.3.1.9). Catalysed by enoyl-[acyl-carrier protein] reductase I: HV822_15790. Alternatively: Decanoyl-[acp] + NADP+ <=> trans-Dec-2-enoyl-[acp] + NADPH + H+ (R04962, EC 1.3.1.10). Catalysed by enoyl-[acyl-carrier protein] reductase I: HV822_15790.
17. Decanoyl-[acp] + Malonyl-[acyl-carrier protein] <=> 3-Oxododecanoyl-[acp]. Decanoyl-[acp] + Malonyl-[acyl-carrier protein] <=> 3-Oxododecanoyl-[acp] + CO2 + Acyl-carrier protein (R04963, EC 2.3.1.179, 2.3.1.41). Catalysed by 3-oxoacyl-[acyl-carrier-protein] synthase I: fabB; 3-oxoacyl-[acyl-carrier-protein] synthase II: fabF.
18. 3-Oxododecanoyl-[acp] <=> (3R)-3-Hydroxydodecanoyl-[acyl-carrier protein]. (3R)-3-Hydroxydodecanoyl-[acyl-carrier protein] + NADP+ <=> 3-Oxododecanoyl-[acp] + NADPH + H+ (R04964, EC 1.1.1.100). Catalysed by 3-oxoacyl-[acyl-carrier protein] reductase: HV822_04130, fabG, HV822_16845, HV822_17105, HV822_17680, HV822_17805.
19. (3R)-3-Hydroxydodecanoyl-[acyl-carrier protein] <=> trans-Dodec-2-enoyl-[acp]. (3R)-3-Hydroxydodecanoyl-[acyl-carrier protein] <=> trans-Dodec-2-enoyl-[acp] + H2O (R04965, EC 4.2.1.59). Catalysed by 3-hydroxyacyl-[acyl-carrier protein] dehydratase / trans-2-decenoyl-[acyl-carrier protein] isomerase: fabA; 3-hydroxyacyl-[acyl-carrier-protein] dehydratase: fabZ.
20. trans-Dodec-2-enoyl-[acp] <=> Dodecanoyl-[acyl-carrier protein]. Dodecanoyl-[acyl-carrier protein] + NAD+ <=> trans-Dodec-2-enoyl-[acp] + NADH + H+ (R04724, EC 1.3.1.9). Catalysed by enoyl-[acyl-carrier protein] reductase I: HV822_15790. Alternatively: Dodecanoyl-[acyl-carrier protein] + NADP+ <=> trans-Dodec-2-enoyl-[acp] + NADPH + H+ (R04725, EC 1.3.1.10). Catalysed by enoyl-[acyl-carrier protein] reductase I: HV822_15790.
21. Dodecanoyl-[acyl-carrier protein] + Malonyl-[acyl-carrier protein] <=> 3-Oxotetradecanoyl-[acp]. Dodecanoyl-[acyl-carrier protein] + Malonyl-[acyl-carrier protein] <=> 3-Oxotetradecanoyl-[acp] + CO2 + Acyl-carrier protein (R04726, EC 2.3.1.179, 2.3.1.41). Catalysed by 3-oxoacyl-[acyl-carrier-protein] synthase I: fabB; 3-oxoacyl-[acyl-carrier-protein] synthase II: fabF.
22. 3-Oxotetradecanoyl-[acp] <=> (3R)-3-Hydroxytetradecanoyl-[acyl-carrier protein]. (3R)-3-Hydroxytetradecanoyl-[acyl-carrier protein] + NADP+ <=> 3-Oxotetradecanoyl-[acp] + NADPH + H+ (R04566, EC 1.1.1.100). Catalysed by 3-oxoacyl-[acyl-carrier protein] reductase: HV822_04130, fabG, HV822_16845, HV822_17105, HV822_17680, HV822_17805.
23. (3R)-3-Hydroxytetradecanoyl-[acyl-carrier protein] <=> trans-Tetradec-2-enoyl-[acp]. (3R)-3-Hydroxytetradecanoyl-[acyl-carrier protein] <=> trans-Tetradec-2-enoyl-[acp] + H2O (R04568, EC 4.2.1.59). Catalysed by 3-hydroxyacyl-[acyl-carrier protein] dehydratase / trans-2-decenoyl-[acyl-carrier protein] isomerase: fabA; 3-hydroxyacyl-[acyl-carrier-protein] dehydratase: fabZ.
24. trans-Tetradec-2-enoyl-[acp] <=> Tetradecanoyl-[acp]. Tetradecanoyl-[acp] + NAD+ <=> trans-Tetradec-2-enoyl-[acp] + NADH + H+ (R04966, EC 1.3.1.9). Catalysed by enoyl-[acyl-carrier protein] reductase I: HV822_15790. Alternatively: Tetradecanoyl-[acp] + NADP+ <=> trans-Tetradec-2-enoyl-[acp] + NADPH + H+ (R04967, EC 1.3.1.10). Catalysed by enoyl-[acyl-carrier protein] reductase I: HV822_15790.
25. Tetradecanoyl-[acp] + Malonyl-[acyl-carrier protein] <=> 3-Oxohexadecanoyl-[acp]. Tetradecanoyl-[acp] + Malonyl-[acyl-carrier protein] <=> 3-Oxohexadecanoyl-[acp] + CO2 + Acyl-carrier protein (R04968, EC 2.3.1.179, 2.3.1.41). Catalysed by 3-oxoacyl-[acyl-carrier-protein] synthase I: fabB; 3-oxoacyl-[acyl-carrier-protein] synthase II: fabF.
26. 3-Oxohexadecanoyl-[acp] <=> (3R)-3-Hydroxypalmitoyl-[acyl-carrier protein]. (3R)-3-Hydroxypalmitoyl-[acyl-carrier protein] + NADP+ <=> 3-Oxohexadecanoyl-[acp] + NADPH + H+ (R04543, EC 1.1.1.100). Catalysed by 3-oxoacyl-[acyl-carrier protein] reductase: HV822_04130, fabG, HV822_16845, HV822_17105, HV822_17680, HV822_17805.
27. (3R)-3-Hydroxypalmitoyl-[acyl-carrier protein] <=> trans-Hexadec-2-enoyl-[acp]. (3R)-3-Hydroxypalmitoyl-[acyl-carrier protein] <=> trans-Hexadec-2-enoyl-[acp] + H2O (R04544, EC 4.2.1.59). Catalysed by 3-hydroxyacyl-[acyl-carrier protein] dehydratase / trans-2-decenoyl-[acyl-carrier protein] isomerase: fabA; 3-hydroxyacyl-[acyl-carrier-protein] dehydratase: fabZ.
28. trans-Hexadec-2-enoyl-[acp] <=> Hexadecanoyl-[acp]. Hexadecanoyl-[acp] + NAD+ <=> trans-Hexadec-2-enoyl-[acp] + NADH + H+ (R04969, EC 1.3.1.9). Catalysed by enoyl-[acyl-carrier protein] reductase I: HV822_15790. Alternatively: Hexadecanoyl-[acp] + NADP+ <=> trans-Hexadec-2-enoyl-[acp] + NADPH + H+ (R04970, EC 1.3.1.10). Catalysed by enoyl-[acyl-carrier protein] reductase I: HV822_15790.

[Reaction sequence 2]
1. Palmitoyl-CoA <=> trans-Hexadec-2-enoyl-CoA. Palmitoyl-CoA + FAD <=> trans-Hexadec-2-enoyl-CoA + FADH2 (R01279, EC 1.3.8.7, 1.3.99.-). Catalysed by acyl-CoA dehydrogenase: HV822_00310, HV822_06305, HV822_08730, HV822_11030, HV822_15505; acyl-CoA dehydrogenase: HV822_16725.
2. trans-Hexadec-2-enoyl-CoA <=> (S)-3-Hydroxyhexadecanoyl-CoA. (S)-3-Hydroxyhexadecanoyl-CoA <=> trans-Hexadec-2-enoyl-CoA + H2O (R04738, EC 4.2.1.17). Catalysed by enoyl-CoA hydratase: HV822_17915; 3-hydroxyacyl-CoA dehydrogenase / enoyl-CoA hydratase / 3-hydroxybutyryl-CoA epimerase / enoyl-CoA isomerase: fadB (HV822_15950).
3. (S)-3-Hydroxyhexadecanoyl-CoA <=> 3-Oxopalmitoyl-CoA. (S)-3-Hydroxyhexadecanoyl-CoA + NAD+ <=> 3-Oxopalmitoyl-CoA + NADH + H+ (R04737, EC 1.1.1.35). Catalysed by 3-hydroxyacyl-CoA dehydrogenase / enoyl-CoA hydratase / 3-hydroxybutyryl-CoA epimerase / enoyl-CoA isomerase: fadB; 3-hydroxyacyl-CoA dehydrogenase: HV822_09395.
4. 3-Oxopalmitoyl-CoA <=> Tetradecanoyl-CoA + Acetyl-CoA. Tetradecanoyl-CoA + Acetyl-CoA <=> CoA + 3-Oxopalmitoyl-CoA (R03991, EC 2.3.1.16). Catalysed by acetyl-CoA acyltransferase: HV822_15420, HV822_17670, HV822_17700, HV822_03095, HV822_07835, fadA (HV822_15955).
5. Tetradecanoyl-CoA <=> trans-Tetradec-2-enoyl-CoA. Tetradecanoyl-CoA + FAD <=> trans-Tetradec-2-enoyl-CoA + FADH2 (R03990, EC 1.3.8.7, 1.3.99.-). Catalysed by acyl-CoA dehydrogenase: HV822_00310, HV822_06305, HV822_08730, HV822_11030, HV822_15505; acyl-CoA dehydrogenase: HV822_16725.
6. trans-Tetradec-2-enoyl-CoA <=> (S)-3-Hydroxytetradecanoyl-CoA. (S)-3-Hydroxytetradecanoyl-CoA <=> trans-Tetradec-2-enoyl-CoA + H2O (R04740, EC 4.2.1.17). Catalysed by enoyl-CoA hydratase: HV822_17915; 3-hydroxyacyl-CoA dehydrogenase / enoyl-CoA hydratase / 3-hydroxybutyryl-CoA epimerase / enoyl-CoA isomerase: fadB.
7. (S)-3-Hydroxytetradecanoyl-CoA <=> 3-Oxotetradecanoyl-CoA. (S)-3-Hydroxytetradecanoyl-CoA + NAD+ <=> 3-Oxotetradecanoyl-CoA + NADH (R04739, EC 1.1.1.35). Catalysed by 3-hydroxyacyl-CoA dehydrogenase / enoyl-CoA hydratase / 3-hydroxybutyryl-CoA epimerase / enoyl-CoA isomerase: fadB; 3-hydroxyacyl-CoA dehydrogenase: HV822_09395.
8. 3-Oxotetradecanoyl-CoA <=> Lauroyl-CoA + Acetyl-CoA. Lauroyl-CoA + Acetyl-CoA <=> CoA + 3-Oxotetradecanoyl-CoA (R03858, EC 2.3.1.16). Catalysed by acetyl-CoA acyltransferase: HV822_15420, HV822_17670, HV822_17700, HV822_03095, HV822_07835, fadA.
9. Lauroyl-CoA <=> 2-trans-Dodecenoyl-CoA. Lauroyl-CoA + FAD <=> 2-trans-Dodecenoyl-CoA + FADH2 (R03857, EC 1.3.8.7, 1.3.99.-). Catalysed by acyl-CoA dehydrogenase: HV822_00310, HV822_06305, HV822_08730, HV822_11030, HV822_15505; acyl-CoA dehydrogenase: HV822_16725.
10. 2-trans-Dodecenoyl-CoA <=> (S)-3-Hydroxydodecanoyl-CoA. (S)-3-Hydroxydodecanoyl-CoA <=> 2-trans-Dodecenoyl-CoA + H2O (R04170, EC 4.2.1.17). Catalysed by enoyl-CoA hydratase: HV822_17915; 3-hydroxyacyl-CoA dehydrogenase / enoyl-CoA hydratase / 3-hydroxybutyryl-CoA epimerase / enoyl-CoA isomerase: fadB.
11. (S)-3-Hydroxydodecanoyl-CoA <=> 3-Oxododecanoyl-CoA. (S)-3-Hydroxydodecanoyl-CoA + NAD+ <=> 3-Oxododecanoyl-CoA + NADH + H+ (R04741, EC 1.1.1.35). Catalysed by 3-hydroxyacyl-CoA dehydrogenase / enoyl-CoA hydratase / 3-hydroxybutyryl-CoA epimerase / enoyl-CoA isomerase: fadB; 3-hydroxyacyl-CoA dehydrogenase: HV822_09395.
12. 3-Oxododecanoyl-CoA <=> Decanoyl-CoA + Acetyl-CoA. Decanoyl-CoA + Acetyl-CoA <=> CoA + 3-Oxododecanoyl-CoA (R04742, EC 2.3.1.16). Catalysed by acetyl-CoA acyltransferase: HV822_15420, HV822_17670, HV822_17700, HV822_03095, HV822_07835, fadA.
13. Decanoyl-CoA <=> trans-Dec-2-enoyl-CoA. Decanoyl-CoA + FAD <=> trans-Dec-2-enoyl-CoA + FADH2 (R04754, EC 1.3.8.7, 1.3.99.-). Catalysed by acyl-CoA dehydrogenase: HV822_00310, HV822_06305, HV822_08730, HV822_11030, HV822_15505; acyl-CoA dehydrogenase: HV822_16725.
14. trans-Dec-2-enoyl-CoA <=> (S)-Hydroxydecanoyl-CoA. (S)-Hydroxydecanoyl-CoA <=> trans-Dec-2-enoyl-CoA + H2O (R04744, EC 4.2.1.17). Catalysed by enoyl-CoA hydratase: HV822_17915; 3-hydroxyacyl-CoA dehydrogenase / enoyl-CoA hydratase / 3-hydroxybutyryl-CoA epimerase / enoyl-CoA isomerase: fadB.
15. (S)-Hydroxydecanoyl-CoA <=> 3-Oxodecanoyl-CoA. (S)-Hydroxydecanoyl-CoA + NAD+ <=> 3-Oxodecanoyl-CoA + NADH + H+ (R04743, EC 1.1.1.35). Catalysed by 3-hydroxyacyl-CoA dehydrogenase: HV822_09395.
16. 3-Oxodecanoyl-CoA <=> Octanoyl-CoA + Acetyl-CoA. Octanoyl-CoA + Acetyl-CoA <=> CoA + 3-Oxodecanoyl-CoA (R03778, EC 2.3.1.16). Catalysed by acetyl-CoA acyltransferase: HV822_15420, HV822_17670, HV822_17700, HV822_03095, HV822_07835, fadA.
17. Octanoyl-CoA <=> trans-Oct-2-enoyl-CoA. Octanoyl-CoA + FAD <=> trans-Oct-2-enoyl-CoA + FADH2 (R03777, EC 1.3.8.7, 1.3.99.-). Catalysed by acyl-CoA dehydrogenase: HV822_00310, HV822_06305, HV822_08730, HV822_11030, HV822_15505; acyl-CoA dehydrogenase: HV822_16725.
18. trans-Oct-2-enoyl-CoA <=> (S)-3-Hydroxyoctanoyl-CoA. (S)-3-Hydroxyoctanoyl-CoA <=> trans-Oct-2-enoyl-CoA + H2O (R04746, EC 4.2.1.17). Catalysed by enoyl-CoA hydratase: HV822_17915; 3-hydroxyacyl-CoA dehydrogenase / enoyl-CoA hydratase / 3-hydroxybutyryl-CoA epimerase / enoyl-CoA isomerase: fadB.
19. (S)-3-Hydroxyoctanoyl-CoA <=> 3-Oxooctanoyl-CoA. (S)-3-Hydroxyoctanoyl-CoA + NAD+ <=> 3-Oxooctanoyl-CoA + NADH + H+ (R04745, EC 1.1.1.35). Catalysed by 3-hydroxyacyl-CoA dehydrogenase / enoyl-CoA hydratase / 3-hydroxybutyryl-CoA epimerase / enoyl-CoA isomerase: fadB; 3-hydroxyacyl-CoA dehydrogenase: HV822_09395.
20. 3-Oxooctanoyl-CoA <=> Hexanoyl-CoA + Acetyl-CoA. Hexanoyl-CoA + Acetyl-CoA <=> CoA + 3-Oxooctanoyl-CoA (R04747, EC 2.3.1.16). Catalysed by acetyl-CoA acyltransferase: HV822_15420, HV822_17670, HV822_17700, HV822_03095, HV822_07835, fadA.
21. Hexanoyl-CoA <=> trans-Hex-2-enoyl-CoA. Hexanoyl-CoA + FAD <=> trans-Hex-2-enoyl-CoA + FADH2 (R04751, EC 1.3.8.7, 1.3.99.-). Catalysed by acyl-CoA dehydrogenase: HV822_00310, HV822_06305, HV822_08730, HV822_11030, HV822_15505; acyl-CoA dehydrogenase: HV822_16725.
22. trans-Hex-2-enoyl-CoA <=> (S)-Hydroxyhexanoyl-CoA. (S)-Hydroxyhexanoyl-CoA <=> trans-Hex-2-enoyl-CoA + H2O (R04749, EC 4.2.1.17). Catalysed by enoyl-CoA hydratase: HV822_17915; 3-hydroxyacyl-CoA dehydrogenase / enoyl-CoA hydratase / 3-hydroxybutyryl-CoA epimerase / enoyl-CoA isomerase: fadB.
23. (S)-Hydroxyhexanoyl-CoA <=> 3-Oxohexanoyl-CoA. (S)-Hydroxyhexanoyl-CoA + NAD+ <=> 3-Oxohexanoyl-CoA + NADH + H+ (R04748, EC 1.1.1.35). Catalysed by 3-hydroxyacyl-CoA dehydrogenase / enoyl-CoA hydratase / 3-hydroxybutyryl-CoA epimerase / enoyl-CoA isomerase: fadB; 3-hydroxyacyl-CoA dehydrogenase: HV822_09395.
24. 3-Oxohexanoyl-CoA <=> Butanoyl-CoA + Acetyl-CoA. Acetyl-CoA + Butanoyl-CoA <=> CoA + 3-Oxohexanoyl-CoA (R01177, EC 2.3.1.16, 2.3.1.9). Catalysed by acetyl-CoA C-acetyltransferase: HV822_05260, HV822_11745, HV822_15420, HV822_17670, HV822_17700; acetyl-CoA acyltransferase: HV822_15420, HV822_17670, HV822_17700, HV822_03095, HV822_07835, fadA.
25. Butanoyl-CoA <=> Crotonoyl-CoA. Butanoyl-CoA + FAD <=> FADH2 + Crotonoyl-CoA (R01175, EC 1.3.8.7, 1.3.99.-). Catalysed by acyl-CoA dehydrogenase: HV822_00310, HV822_06305, HV822_08730, HV822_11030, HV822_15505; acyl-CoA dehydrogenase: HV822_16725.
26. Crotonoyl-CoA <=> (S)-3-Hydroxybutanoyl-CoA. (S)-3-Hydroxybutanoyl-CoA <=> Crotonoyl-CoA + H2O (R03026, EC 4.2.1.17). Catalysed by enoyl-CoA hydratase: HV822_17915; 3-hydroxyacyl-CoA dehydrogenase / enoyl-CoA hydratase / 3-hydroxybutyryl-CoA epimerase / enoyl-CoA isomerase: fadB.
27. (S)-3-Hydroxybutanoyl-CoA <=> Acetoacetyl-CoA. (S)-3-Hydroxybutanoyl-CoA + NAD+ <=> Acetoacetyl-CoA + NADH + H+ (R01975, EC 1.1.1.35). Catalysed by 3-hydroxyacyl-CoA dehydrogenase / enoyl-CoA hydratase / 3-hydroxybutyryl-CoA epimerase / enoyl-CoA isomerase: fadB; 3-hydroxyacyl-CoA dehydrogenase: HV822_09395.
28. Acetoacetyl-CoA <=> Acetyl-CoA. 2 Acetyl-CoA <=> CoA + Acetoacetyl-CoA (R00238, EC 2.3.1.16, 2.3.1.9). Catalysed by acetyl-CoA C-acetyltransferase: HV822_05260, HV822_11745, HV822_15420, HV822_17670, HV822_17700; acetyl-CoA acyltransferase: HV822_15420, HV822_17670, HV822_17700, HV822_03095, HV822_07835, fadA.

[Reaction sequence 3 (genes listed for only part of it)]
1. GTP <=> Formamidopyrimidine nucleoside triphosphate. GTP + H2O <=> Formamidopyrimidine nucleoside triphosphate (R00428, EC 3.5.4.16). Catalysed by GTP cyclohydrolase IA: folE (HV822_12560); GTP cyclohydrolase IB: folE2 (HV822_06410).
2. Formamidopyrimidine nucleoside triphosphate <=> 2,5-Diaminopyrimidine nucleoside triphosphate. Formamidopyrimidine nucleoside triphosphate + H2O <=> 2,5-Diaminopyrimidine nucleoside triphosphate + Formate (R05046, EC 3.5.4.16). Catalysed by GTP cyclohydrolase IA: folE; GTP cyclohydrolase IB: folE2.
3. 2,5-Diaminopyrimidine nucleoside triphosphate <=> 2,5-Diamino-6-(5'-triphosphoryl-3',4'-trihydroxy-2'-oxopentyl)-amino-4-oxopyrimidine (R05048, EC 3.5.4.16). Catalysed by GTP cyclohydrolase IA: folE; GTP cyclohydrolase IB: folE2.
4. 2,5-Diamino-6-(5'-triphosphoryl-3',4'-trihydroxy-2'-oxopentyl)-amino-4-oxopyrimidine <=> 7,8-Dihydroneopterin 3'-triphosphate. 7,8-Dihydroneopterin 3'-triphosphate + H2O <=> 2,5-Diamino-6-(5'-triphosphoryl-3',4'-trihydroxy-2'-oxopentyl)-amino-4-oxopyrimidine (R04639, EC 3.5.4.16). Catalysed by GTP cyclohydrolase IA: folE; GTP cyclohydrolase IB: folE2.
5. 7,8-Dihydroneopterin 3'-triphosphate <=> Dihydroneopterin phosphate. Reaction R04638. No gene is listed for this step.
6. Dihydroneopterin phosphate <=> 7,8-Dihydroneopterin. Reaction R04621. No gene is listed for this step.
- Alternative to steps 5-6: 7,8-Dihydroneopterin 3'-triphosphate <=> 7,8-Dihydroneopterin. 7,8-Dihydroneopterin 3'-triphosphate + 3 H2O <=> 7,8-Dihydroneopterin + 3 Orthophosphate (R04620, EC 3.1.3.1). Catalysed by alkaline phosphatase D: family.
7. 7,8-Dihydroneopterin <=> 6-(Hydroxymethyl)-7,8-dihydropterin. 7,8-Dihydroneopterin <=> Glycolaldehyde + 6-(Hydroxymethyl)-7,8-dihydropterin (R03504, EC 4.1.2.25). Catalysed by 7,8-dihydroneopterin aldolase/epimerase/oxygenase: folB (HV822_11090).
8. 6-(Hydroxymethyl)-7,8-dihydropterin <=> 6-Hydroxymethyl-7,8-dihydropterin diphosphate. ATP + 6-(Hydroxymethyl)-7,8-dihydropterin <=> AMP + 6-Hydroxymethyl-7,8-dihydropterin diphosphate (R03503, EC 2.7.6.3). Catalysed by 2-amino-4-hydroxy-6-hydroxymethyldihydropteridine diphosphokinase: folK (HV822_11095), folK (HV822_11765).
9. From the product of step 7: 6-(Hydroxymethyl)-7,8-dihydropterin <=> Dihydropteroate. 6-(Hydroxymethyl)-7,8-dihydropterin + 4-Aminobenzoate <=> Dihydropteroate + H2O (R03066, EC 2.5.1.15). Catalysed by dihydropteroate synthase: folP (HV822_11565).
10. From the product of step 8: 6-Hydroxymethyl-7,8-dihydropterin diphosphate <=> Dihydropteroate. 6-Hydroxymethyl-7,8-dihydropterin diphosphate + 4-Aminobenzoate <=> Diphosphate + Dihydropteroate (R03067, EC 2.5.1.15). Catalysed by dihydropteroate synthase: folP.
11. Dihydropteroate <=> Dihydrofolate. ATP + Dihydropteroate + L-Glutamate <=> ADP + Orthophosphate + Dihydrofolate (R02237, EC 6.3.2.12, 6.3.2.17). Catalysed by dihydrofolate synthase / folylpolyglutamate synthase: folC (HV822_01730).
12. Dihydrofolate <=> Tetrahydrofolate. Tetrahydrofolate + NAD+ <=> Dihydrofolate + NADH + H+ (R00936, EC 1.5.1.3). Catalysed by dihydrofolate reductase: HV822_05670; dihydromonapterin reductase / dihydrofolate reductase: folM (HV822_12565). Alternatively: Tetrahydrofolate + NADP+ <=> Dihydrofolate + NADPH + H+ (R00939, EC 1.5.1.3). Catalysed by dihydrofolate reductase: HV822_05670; dihydromonapterin reductase / dihydrofolate reductase: folM.

[Reaction sequence 4]
1. 5-Phospho-alpha-D-ribose 1-diphosphate + L-Glutamine <=> 5-Phosphoribosylamine. 5-Phosphoribosylamine + Diphosphate + L-Glutamate <=> L-Glutamine + 5-Phospho-alpha-D-ribose 1-diphosphate + H2O (R01072, EC 2.4.2.14). Catalysed by amidophosphoribosyltransferase: purF (HV822_01715).
2. 5-Phosphoribosylamine <=> 5'-Phosphoribosylglycinamide. ATP + 5-Phosphoribosylamine + Glycine <=> ADP + Orthophosphate + 5'-Phosphoribosylglycinamide (R04144, EC 6.3.4.13). Catalysed by phosphoribosylamine---glycine ligase: purD (HV822_14020).
3. 5'-Phosphoribosylglycinamide <=> 5'-Phosphoribosyl-N-formylglycinamide. 10-Formyltetrahydrofolate + 5'-Phosphoribosylglycinamide <=> Tetrahydrofolate + 5'-Phosphoribosyl-N-formylglycinamide (R04325, EC 2.1.2.2). Catalysed by phosphoribosylglycinamide formyltransferase 1: purN (HV822_03865). Alternatively: Formate + ATP + 5'-Phosphoribosylglycinamide <=> ADP + Orthophosphate + 5'-Phosphoribosyl-N-formylglycinamide (R06974, EC 6.3.1.21). Catalysed by phosphoribosylglycinamide formyltransferase 2: purT (HV822_12980).
4. 5'-Phosphoribosyl-N-formylglycinamide <=> 2-(Formamido)-N1-(5'-phosphoribosyl)acetamidine. ATP + 5'-Phosphoribosyl-N-formylglycinamide + L-Glutamine + H2O <=> ADP + Orthophosphate + 2-(Formamido)-N1-(5'-phosphoribosyl)acetamidine + L-Glutamate (R04463, EC 6.3.5.3). Catalysed by phosphoribosylformylglycinamidine synthase: purL (HV822_12845).
5. 2-(Formamido)-N1-(5'-phosphoribosyl)acetamidine <=> Aminoimidazole ribotide. ATP + 2-(Formamido)-N1-(5'-phosphoribosyl)acetamidine <=> ADP + Orthophosphate + Aminoimidazole ribotide (R04208, EC 6.3.3.1). Catalysed by phosphoribosylformylglycinamidine cyclo-ligase: purM (HV822_03860).
6. Aminoimidazole ribotide <=> 5-Carboxyamino-1-(5-phospho-D-ribosyl)imidazole. ATP + Aminoimidazole ribotide + HCO3- <=> ADP + Orthophosphate + 5-Carboxyamino-1-(5-phospho-D-ribosyl)imidazole (R07404, EC 6.3.4.18). Catalysed by 5-(carboxyamino)imidazole ribonucleotide synthase: HV822_08745.
7. 5-Carboxyamino-1-(5-phospho-D-ribosyl)imidazole <=> 1-(5-Phospho-D-ribosyl)-5-amino-4-imidazolecarboxylate (R07405, EC 5.4.99.18). Catalysed by 5-(carboxyamino)imidazole ribonucleotide mutase: purE (HV822_08750).
8. 1-(5-Phospho-D-ribosyl)-5-amino-4-imidazolecarboxylate <=> 1-(5'-Phosphoribosyl)-5-amino-4-(N-succinocarboxamide)-imidazole. ATP + 1-(5-Phospho-D-ribosyl)-5-amino-4-imidazolecarboxylate + L-Aspartate <=> ADP + Orthophosphate + 1-(5'-Phosphoribosyl)-5-amino-4-(N-succinocarboxamide)-imidazole (R04591, EC 6.3.2.6). Catalysed by phosphoribosylaminoimidazole-succinocarboxamide synthase: HV822_03660.
9. 1-(5'-Phosphoribosyl)-5-amino-4-(N-succinocarboxamide)-imidazole <=> 1-(5'-Phosphoribosyl)-5-amino-4-imidazolecarboxamide. 1-(5'-Phosphoribosyl)-5-amino-4-(N-succinocarboxamide)-imidazole <=> Fumarate + 1-(5'-Phosphoribosyl)-5-amino-4-imidazolecarboxamide (R04559, EC 4.3.2.2). Catalysed by adenylosuccinate lyase: purB (HV822_17390).
10. 1-(5'-Phosphoribosyl)-5-amino-4-imidazolecarboxamide <=> 1-(5'-Phosphoribosyl)-5-formamido-4-imidazolecarboxamide. 10-Formyltetrahydrofolate + 1-(5'-Phosphoribosyl)-5-amino-4-imidazolecarboxamide <=> Tetrahydrofolate + 1-(5'-Phosphoribosyl)-5-formamido-4-imidazolecarboxamide (R04560, EC 2.1.2.3). Catalysed by phosphoribosylaminoimidazolecarboxamide formyltransferase / IMP cyclohydrolase: purH (HV822_14025).
11. 1-(5'-Phosphoribosyl)-5-formamido-4-imidazolecarboxamide <=> IMP. IMP + H2O <=> 1-(5'-Phosphoribosyl)-5-formamido-4-imidazolecarboxamide (R01127, EC 3.5.4.10). Catalysed by phosphoribosylaminoimidazolecarboxamide formyltransferase / IMP cyclohydrolase: purH.

[Reaction sequence 5]
1. Acetyl-CoA + Oxaloacetate <=> Citrate. Citrate + CoA <=> Acetyl-CoA + H2O + Oxaloacetate (R00351, EC 2.3.3.1, 2.3.3.5). Catalysed by citrate synthase: gltA (HV822_00025), gltA (HV822_00755); 2-methylcitrate synthase: prpC (HV822_16830).
2. Citrate <=> Isocitrate. Citrate <=> cis-Aconitate + H2O (R01325, EC 4.2.1.3). Catalysed by aconitate hydratase 2 / 2-methylisocitrate dehydratase: acnB (HV822_00350); aconitate hydratase A / 2-methylisocitrate dehydratase: acnA (HV822_02410). Then: Isocitrate <=> cis-Aconitate + H2O (R01900, EC 4.2.1.3). Catalysed by aconitate hydratase 2 / 2-methylisocitrate dehydratase: acnB; aconitate hydratase A / 2-methylisocitrate dehydratase: acnA. Alternatively: Citrate <=> Isocitrate (R01324, EC 4.2.1.3). Catalysed by aconitate hydratase 2 / 2-methylisocitrate dehydratase: acnB; aconitate hydratase A / 2-methylisocitrate dehydratase: acnA.
3. Isocitrate <=> 2-Oxoglutarate. Isocitrate + NADP+ <=> Oxalosuccinate + NADPH + H+ (R01899, EC 1.1.1.42). Catalysed by isocitrate dehydrogenase: icd (HV822_17415). Then: Oxalosuccinate <=> 2-Oxoglutarate + CO2 (R00268, EC 1.1.1.42). Catalysed by isocitrate dehydrogenase: icd. Alternatively: Isocitrate + NADP+ <=> 2-Oxoglutarate + CO2 + NADPH + H+ (R00267, EC 1.1.1.42). Catalysed by isocitrate dehydrogenase: icd.
4. 2-Oxoglutarate + Enzyme N6-(lipoyl)lysine => [Dihydrolipoyllysine-residue succinyltransferase] S-succinyldihydrolipoyllysine. 2-Oxoglutarate + Thiamin diphosphate <=> 3-Carboxy-1-hydroxypropyl-ThPP + CO2 (R00621, EC 1.2.4.2). Catalysed by 2-oxoglutarate dehydrogenase E1 component: HV822_00730. Then: 3-Carboxy-1-hydroxypropyl-ThPP + Enzyme N6-(lipoyl)lysine <=> [Dihydrolipoyllysine-residue succinyltransferase] S-succinyldihydrolipoyllysine + Thiamin diphosphate (R03316, EC 1.2.4.2). Catalysed by 2-oxoglutarate dehydrogenase E1 component: HV822_00730. Alternatively: 2-Oxoglutarate + Enzyme N6-(lipoyl)lysine <=> [Dihydrolipoyllysine-residue succinyltransferase] S-succinyldihydrolipoyllysine + CO2 (R01700, EC 1.2.4.2). Catalysed by 2-oxoglutarate dehydrogenase E1 component: HV822_00730.
5. [Dihydrolipoyllysine-residue succinyltransferase] S-succinyldihydrolipoyllysine => Succinyl-CoA + Enzyme N6-(dihydrolipoyl)lysine. Succinyl-CoA + Enzyme N6-(dihydrolipoyl)lysine <=> CoA + [Dihydrolipoyllysine-residue succinyltransferase] S-succinyldihydrolipoyllysine (R02570, EC 2.3.1.61). Catalysed by 2-oxoglutarate dehydrogenase E2 component (dihydrolipoamide succinyltransferase): odhB (HV822_00725).
6. Enzyme N6-(dihydrolipoyl)lysine <=> Enzyme N6-(lipoyl)lysine. Enzyme N6-(dihydrolipoyl)lysine + NAD+ <=> Enzyme N6-(lipoyl)lysine + NADH + H+ (R07618, EC 1.8.1.4). Catalysed by dihydrolipoyl dehydrogenase: lpdA (HV822_00720).
7. Succinyl-CoA <=> Succinate. ATP + Succinate + CoA <=> ADP + Orthophosphate + Succinyl-CoA (R00405, EC 6.2.1.5). Catalysed by succinyl-CoA synthetase alpha subunit: sucD (HV822_00710); succinyl-CoA synthetase beta subunit: sucC (HV822_00715).
8. Succinate <=> Fumarate. Quinone + Succinate <=> Hydroquinone + Fumarate (R02164, EC 1.3.5.1). Catalysed by succinate dehydrogenase flavoprotein subunit: sdhA (HV822_00740); succinate dehydrogenase iron-sulfur subunit: HV822_00735; succinate dehydrogenase cytochrome b subunit: sdhC (HV822_00020), sdhC (HV822_00750); succinate dehydrogenase membrane anchor subunit: sdhD (HV822_00015), sdhD (HV822_00745).
9. Fumarate <=> (S)-Malate. (S)-Malate <=> Fumarate + H2O (R01082, EC 4.2.1.2). Catalysed by fumarate hydratase, class I: HV822_15020; fumarate hydratase, class II: HV822_04915.
10. (S)-Malate <=> Oxaloacetate. (S)-Malate + Quinone <=> Oxaloacetate + Hydroquinone (R00361, EC 1.1.5.4). Catalysed by malate dehydrogenase (quinone): mqo (HV822_04400).

[Reaction sequence 6]
1. Pyruvate <=> (S)-2-Acetolactate. (S)-2-Acetolactate + CO2 <=> 2 Pyruvate (R00226, EC 2.2.1.6). Catalysed by acetolactate synthase I/II/III large subunit: HV822_11895; acetolactate synthase I/III small subunit: ilvN (HV822_11900).
2. (S)-2-Acetolactate <=> 3-Hydroxy-3-methyl-2-oxobutanoic acid (R05071, EC 1.1.1.86). Catalysed by ketol-acid reductoisomerase: ilvC (HV822_11905).
3. 3-Hydroxy-3-methyl-2-oxobutanoic acid => (R)-2,3-Dihydroxy-3-methylbutanoate. (R)-2,3-Dihydroxy-3-methylbutanoate + NADP+ <=> 3-Hydroxy-3-methyl-2-oxobutanoic acid + NADPH + H+ (R04440, EC 1.1.1.86). Catalysed by ketol-acid reductoisomerase: ilvC.
- Alternative to steps 2-3: (S)-2-Acetolactate => (R)-2,3-Dihydroxy-3-methylbutanoate. (R)-2,3-Dihydroxy-3-methylbutanoate + NADP+ <=> (S)-2-Acetolactate + NADPH + H+ (R04439, EC 1.1.1.86). Catalysed by ketol-acid reductoisomerase: ilvC.
4. (R)-2,3-Dihydroxy-3-methylbutanoate <=> 3-Methyl-2-oxobutanoic acid. (R)-2,3-Dihydroxy-3-methylbutanoate <=> 3-Methyl-2-oxobutanoic acid + H2O (R04441, EC 4.2.1.9). Catalysed by dihydroxy-acid dehydratase: ilvD (HV822_05660).
5. 3-Methyl-2-oxobutanoic acid <=> L-Valine. L-Valine + 2-Oxoglutarate <=> 3-Methyl-2-oxobutanoic acid + L-Glutamate (R01214, EC 2.6.1.42). Catalysed by branched-chain amino acid aminotransferase: HV822_13655.
6. New starting compound: 2-Oxobutanoate <=> (S)-2-Aceto-2-hydroxybutanoate. Pyruvate + 2-Oxobutanoate <=> (S)-2-Aceto-2-hydroxybutanoate + CO2 (R08648, EC 2.2.1.6). Catalysed by acetolactate synthase I/II/III large subunit: HV822_11895; acetolactate synthase I/III small subunit: ilvN.
7. (S)-2-Aceto-2-hydroxybutanoate <=> (R)-3-Hydroxy-3-methyl-2-oxopentanoate (R05069, EC 1.1.1.86). Catalysed by ketol-acid reductoisomerase: ilvC.

Name of this pathway: Metabolic pathways - Halopseudomonas maritima
KEGG pathway harr01100
Class: Pathway map
